Cardiolipin Biosynthesis CL(20:2(11Z,14Z)/22:5(4Z,7Z,10Z,13Z,16Z)/18:2(9Z,12Z)/22:5(7Z,10Z,13Z,16Z,19Z)) (SMP0253613)

Organism: Homo sapiens
Category: Metabolite Pathway / Metabolic

Summary:
Cardiolipin (CL) is an important component of the inner mitochondrial membrane where it constitutes about 20% of the total lipid composition. It is essential for the optimal function of numerous enzymes that are involved in mitochondrial energy metabolism (Wikipedia). Cardiolipin biosynthesis occurs mainly in the mitochondria, but there also exists an alternative synthesis route for CDP-diacylglycerol that takes place in the endoplasmic reticulum. This second route may supplement this pathway. All membrane-localized enzymes are coloured dark green in the image. First, dihydroxyacetone phosphate (or glycerone phosphate) from glycolysis is used by the cytosolic enzyme glycerol-3-phosphate dehydrogenase [NAD(+)] to synthesize sn-glycerol 3-phosphate. Second, the mitochondrial outer membrane enzyme glycerol-3-phosphate acyltransferase esterifies an acyl-group to the sn-1 position of sn-glycerol 3-phosphate to form 1-acyl-sn-glycerol 3-phosphate (lysophosphatidic acid or LPA). Third, the enzyme 1-acyl-sn-glycerol-3-phosphate acyltransferase converts LPA into phosphatidic acid (PA or 1,2-diacyl-sn-glycerol 3-phosphate) by esterifying an acyl-group to the sn-2 position of the glycerol backbone. PA is then transferred to the inner mitochondrial membrane to continue cardiolipin synthesis. Fourth, magnesium-dependent phosphatidate cytidylyltransferase catalyzes the conversion of PA into CDP-diacylglycerol. Fifth, CDP-diacylglycerol--glycerol-3-phosphate 3-phosphatidyltransferase synthesizes phosphatidylglycerophosphate (PGP). Sixth, phosphatidylglycerophosphatase and protein-tyrosine phosphatase dephosphorylates PGP to form phosphatidylglycerol (PG). Last, cardiolipin synthase catalyzes the synthesis of cardiolipin by transferring a phosphatidyl group from a second CDP-diacylglycerol to PG. It requires a divalent metal cation cofactor.

Reactions among these elements:
1. Dihydroxyacetone phosphate + NADH => Glycerol 3-phosphate + NAD; enzyme: Glycerol-3-phosphate dehydrogenase [NAD(+)], cytoplasmic (GPD1)
2. Eicosadienoyl-CoA + Glycerol 3-phosphate => Coenzyme A + LysoPA(20:2(11Z,14Z)/0:0); enzyme: Glycerol-3-phosphate acyltransferase (GPAM)
3. LysoPA(20:2(11Z,14Z)/0:0) + Osbondoyl-CoA => Coenzyme A + PA(20:2(11Z,14Z)/22:5(4Z,7Z,10Z,13Z,16Z)); enzyme: 1-Acyl-sn-glycerol-3-phosphate acyltransferase epsilon

Proteins:
Glycerol-3-phosphate dehydrogenase [NAD(+)], cytoplasmic (GPD1, P21695); 1-Acyl-sn-glycerol-3-phosphate acyltransferase epsilon (AGPAT5, Q9NUQ2); Phosphatidate cytidylyltransferase 2 (CDS2, O95674); CDP-diacylglycerol--glycerol-3-phosphate 3-phosphatidyltransferase, mitochondrial (PGS1, Q32NB8); Phosphatidylglycerophosphatase and protein-tyrosine phosphatase 1 (PTPMT1, Q8WUK0); Cardiolipin synthase (CRLS1, Q9UJA2); Glycerol-3-phosphate acyltransferase

Genes in the diagram:
GPAM

Metabolites:
CDP-DG(18:2(9Z,12Z)/22:5(7Z,10Z,13Z,16Z,19Z)); Coenzyme A; Cytidine monophosphate; Cytidine triphosphate; Dihydroxyacetone phosphate; Eicosadienoyl-CoA; Glycerol 3-phosphate; Hydrogen Ion; LysoPA(20:2(11Z,14Z)/0:0); NAD; NADH; Osbondoyl-CoA; PA(20:2(11Z,14Z)/22:5(4Z,7Z,10Z,13Z,16Z)); PG(16:0/16:0); Phosphate; Pyrophosphate; Water

References:
PMID 16678169, PMID 21173190, PMID 22409430, PMID 18238778, PMID 24549054, PMID 7772607, PMID 14702039, PMID 17974005